xanthine and xanthosine salvage in an organism or community that the file does not name
Subsystem of GCA_040096145.1 (dienerlab/2026_strain_course), a genome-scale metabolic model of an organism or community that the file does not name. It holds 13 reactions and 6 genes.

- Phosphate + Adenosine <-> Adenine + Ribose 1-phosphate in the cytosol. Adenosine:phosphate alpha-D-ribosyltransferase (EC 2.4.2.1), encoded by JBBMFH010000029_1_58 or JBBMFH010000037_1_3. KEGG R01561; MetaNetX MNXR103343.
- Phosphate + Deoxyadenosine <-> Adenine + deoxyribose-1-phosphate in the cytosol. Deoxyadenosine:orthophosphate ribosyltransferase (EC 2.4.2.1), encoded by JBBMFH010000029_1_58 or JBBMFH010000037_1_3. KEGG R02557; MetaNetX MNXR103344.
- Phosphate + Deoxyguanosine <-> Guanine + deoxyribose-1-phosphate in the cytosol. Deoxyguanosine:orthophosphate ribosyltransferase (EC 2.4.2.2, 2.4.2.4), encoded by JBBMFH010000029_1_56 or JBBMFH010000029_1_58 or JBBMFH010000037_1_3. KEGG R01969; MetaNetX MNXR103346.
- PRPP + Guanine -> PPi + H+ + GMP in the cytosol. GMP:diphosphate 5-phospho-alpha-D-ribosyltransferase (EC 2.4.2.7), encoded by JBBMFH010000006_1_86 or JBBMFH010000011_1_121 or JBBMFH010000022_1_90. KEGG R01229; MetaNetX MNXR100409.
- Phosphate + Guanosine <-> Ribose 1-phosphate + Guanine in the cytosol. guanosine:phosphate alpha-D-ribosyltransferase (EC 2.4.2.1), encoded by JBBMFH010000029_1_58 or JBBMFH010000037_1_3. KEGG R02147; MetaNetX MNXR103345.
- Phosphate + Inosine <-> Ribose 1-phosphate + HYXN in the cytosol. inosine:phosphate alpha-D-ribosyltransferase (EC 2.4.2.1), encoded by JBBMFH010000029_1_58 or JBBMFH010000037_1_3. KEGG R01863; MetaNetX MNXR103347.
- Phosphate + Deoxyinosine <-> HYXN + deoxyribose-1-phosphate in the cytosol. Deoxyinosine:orthophosphate ribosyltransferase (EC 2.4.2.2, 2.4.2.4), encoded by JBBMFH010000029_1_56 or JBBMFH010000029_1_58 or JBBMFH010000037_1_3. KEGG R02748; MetaNetX MNXR103348.
- Phosphate + Deoxyuridine <-> Uracil + deoxyribose-1-phosphate in the cytosol. deoxyuridine:orthophosphate 2-deoxy-D-ribosyltransferase (EC 2.4.2.2, 2.4.2.4), encoded by JBBMFH010000029_1_56 or JBBMFH010000029_1_58 or JBBMFH010000037_1_3. KEGG R02484; MetaNetX MNXR97818.
- Phosphate + Nebularine <-> Ribose 1-phosphate + Purine in the cytosol. purine-nucleoside:phosphate ribosyltransferase (EC 2.4.2.1), encoded by JBBMFH010000029_1_58 or JBBMFH010000037_1_3. KEGG R08368; MetaNetX MNXR103350.
- Phosphate + N-Ribosylnicotinamide -> H+ + Ribose 1-phosphate + Nicotinamide in the cytosol. N-Ribosylnicotinamide:orthophosphate ribosyltransferase (EC 2.4.2.1), encoded by JBBMFH010000029_1_58 or JBBMFH010000037_1_3. KEGG R02294; MetaNetX MNXR103048.
- Phosphate + Nicotinate D-ribonucleoside -> H+ + Ribose 1-phosphate + Niacin in the cytosol. Nicotinate D-ribonucleoside:orthophosphate ribosyltransferase (EC 2.4.2.1), encoded by JBBMFH010000029_1_58 or JBBMFH010000037_1_3. KEGG R02295; MetaNetX MNXR102011.
- Phosphate + Xanthosine -> Ribose 1-phosphate + XAN in the cytosol. Xanthosine:orthophosphate ribosyltransferase (EC 2.4.2.1), encoded by JBBMFH010000029_1_58 or JBBMFH010000037_1_3. KEGG R02297; MetaNetX MNXR103349.
- PRPP + XAN -> PPi + H+ + XMP in the cytosol. XMP:pyrophosphate phosphoribosyltransferase (EC 2.4.2.8), encoded by JBBMFH010000011_1_121 or JBBMFH010000022_1_90. KEGG R02142; MetaNetX MNXR105243.